# Cardiolipin Biosynthesis CL(a-13:0/a-13:0/a-13:0/i-14:0)[rac] (SMP0588790)

Organism: Rattus norvegicus
Category: Metabolite Pathway / Metabolic
Propagated by homology from SMP0356184

## Summary
Cardiolipin (CL) is an important component of the inner mitochondrial membrane where it constitutes about 20% of the total lipid composition. It is essential for the optimal function of numerous enzymes that are involved in mitochondrial energy metabolism (Wikipedia). Cardiolipin biosynthesis occurs mainly in the mitochondria, but there also exists an alternative synthesis route for CDP-diacylglycerol that takes place in the endoplasmic reticulum. This second route may supplement this pathway. All membrane-localized enzymes are coloured dark green in the image. First, dihydroxyacetone phosphate (or glycerone phosphate) from glycolysis is used by the cytosolic enzyme glycerol-3-phosphate dehydrogenase [NAD(+)] to synthesize sn-glycerol 3-phosphate. Second, the mitochondrial outer membrane enzyme glycerol-3-phosphate acyltransferase esterifies an acyl-group to the sn-1 position of sn-glycerol 3-phosphate to form 1-acyl-sn-glycerol 3-phosphate (lysophosphatidic acid or LPA). Third, the enzyme 1-acyl-sn-glycerol-3-phosphate acyltransferase converts LPA into phosphatidic acid (PA or 1,2-diacyl-sn-glycerol 3-phosphate) by esterifying an acyl-group to the sn-2 position of the glycerol backbone. PA is then transferred to the inner mitochondrial membrane to continue cardiolipin synthesis. Fourth, magnesium-dependent phosphatidate cytidylyltransferase catalyzes the conversion of PA into CDP-diacylglycerol. Fifth, CDP-diacylglycerol--glycerol-3-phosphate 3-phosphatidyltransferase synthesizes phosphatidylglycerophosphate (PGP). Sixth, phosphatidylglycerophosphatase and protein-tyrosine phosphatase dephosphorylates PGP to form phosphatidylglycerol (PG). Last, cardiolipin synthase catalyzes the synthesis of cardiolipin by transferring a phosphatidyl group from a second CDP-diacylglycerol to PG. It requires a divalent metal cation cofactor.

## Reactions among these elements
1. Dihydroxyacetone phosphate + NADH => Glycerol 3-phosphate + NAD; catalysed by Glycerol-3-phosphate dehydrogenase [NAD(+)], cytoplasmic
2. Anteisotridecanoyl-CoA + Glycerol 3-phosphate => Coenzyme A + LysoPA(a-13:0/0:0); catalysed by Glycerol-3-phosphate acyltransferase
3. LysoPA(a-13:0/0:0) + Anteisotridecanoyl-CoA => PA(a-13:0/a-13:0) + Coenzyme A; catalysed by 1-Acyl-sn-glycerol-3-phosphate acyltransferase epsilon
4. Cytidine triphosphate + PA(a-13:0/a-13:0) => Pyrophosphate + CDP-DG(a-13:0/a-13:0); catalysed by Phosphatidate cytidylyltransferase 2
5. CDP-DG(a-13:0/a-13:0) + Glycerol 3-phosphate => PGP(a-13:0/a-13:0) + Cytidine monophosphate; catalysed by CDP-diacylglycerol--glycerol-3-phosphate 3-phosphatidyltransferase, mitochondrial

## Proteins
Glycerol-3-phosphate dehydrogenase [NAD(+)], cytoplasmic (Gpd1, Q5I0F4); Phosphatidate cytidylyltransferase 2 (Cds2, Q91XU8); Phosphatidylglycerophosphatase and protein-tyrosine phosphatase 1 (Ptpmt1, P0C089); Glycerol-3-phosphate acyltransferase; 1-Acyl-sn-glycerol-3-phosphate acyltransferase epsilon; CDP-diacylglycerol--glycerol-3-phosphate 3-phosphatidyltransferase, mitochondrial; Cardiolipin synthase

## Genes in the diagram
Gpd1l, Gpat2, Agpat3, Pgs1, Crls1

## Metabolites
Anteisotridecanoyl-CoA; CDP-DG(a-13:0/a-13:0); CDP-DG(a-13:0/i-14:0); Coenzyme A; Cytidine monophosphate; Cytidine triphosphate; Dihydroxyacetone phosphate; Glycerol 3-phosphate; Hydrogen Ion; LysoPA(a-13:0/0:0); NAD; NADH; PA(a-13:0/a-13:0); PG(16:0/16:0); PGP(a-13:0/a-13:0); Phosphate; Pyrophosphate; Water

## References
PMID 15057822, PMID 22673903, PMID 15489334, PMID 15632090